Transport, periplasmatic in Escherichia coli DEC7B (part 1 of 6)
Subsystem of AGORA2 Escherichia coli DEC7B, a genome-scale metabolic model of Escherichia coli DEC7B, version 2.01. It holds 1162 reactions.

1. 1,5-Diaminopentane diffusion extracellular to periplasm (15DAPtex)
   1,5-Diaminopentane [extracellular space] <=> 1,5-Diaminopentane [periplasm]

2. Lysine/Cadaverine antiporter, periplasmatic (CADVtpp)
   1,5-Diaminopentane [cytosol] + proton [periplasm] + L-lysine [periplasm] <=> 1,5-Diaminopentane [periplasm] + proton [cytosol] + L-lysine [cytosol]

3. L-lysine reversible transport via proton symport, periplasmatic (LYSt2rpp)
   proton [periplasm] + L-lysine [periplasm] <=> proton [cytosol] + L-lysine [cytosol]

4. L-lysine transport out via proton antiport (cytoplasm to extracellular), periplasmatic (LYSt3pp)
   proton [periplasm] + L-lysine [cytosol] => proton [cytosol] + L-lysine [periplasm]

5. L-lysine diffusion extracellular to periplasm (LYS_Ltex)
   L-lysine [extracellular space] <=> L-lysine [periplasm]

6. 1,5-Diaminopentane (cadaverine) export, periplasmatic (15DAPtpp)
   1,5-Diaminopentane [cytosol] => 1,5-Diaminopentane [periplasm]

7. 1-hydroxy S-ibuprofen-glucuronide diffusion extracellular to periplasm (1HIBUPGLU_Stex)
   1-hydroxy S-ibuprofen-glucuronide [extracellular space] <=> 1-hydroxy S-ibuprofen-glucuronide [periplasm]

8. Glucuronate transport in via proton symport (in),1-hydroxy S-ibuprofen-glucuronide, periplasmatic (1HIBUPGLU_St2pp)
   1-hydroxy S-ibuprofen-glucuronide [periplasm] + proton [periplasm] => 1-hydroxy S-ibuprofen-glucuronide [cytosol] + proton [cytosol]

9. beta-glucuronidase reaction product export,1-hydroxy S-ibuprofen, periplasmatic (1HIBUP_Stepp)
   1-hydroxy S-ibuprofen [cytosol] => 1-hydroxy S-ibuprofen [periplasm]

10. 1-hydroxy S-ibuprofen diffusion extracellular to periplasm (1HIBUP_Stex)
   1-hydroxy S-ibuprofen [extracellular space] <=> 1-hydroxy S-ibuprofen [periplasm]

11. 1-OH-midazolam-glucuronide diffusion extracellular to periplasm (1HMDGLUCtex)
   1-OH-midazolam-glucuronide [extracellular space] <=> 1-OH-midazolam-glucuronide [periplasm]

12. Glucuronate transport in via proton symport 1-OH-midazolam-glucuronide, periplasmatic (1HMDGLUCt2pp)
   1-OH-midazolam-glucuronide [periplasm] + proton [periplasm] => 1-OH-midazolam-glucuronide [cytosol] + proton [cytosol]

13. beta-glucuronidase reaction product export 1-OH-midazolam, periplasmatic (1OHMDZtepp)
   1-OH-midazolam [cytosol] => 1-OH-midazolam [periplasm]

14. 1-OH-midazolam diffusion extracellular to periplasm (1OHMDZtex)
   1-OH-midazolam [extracellular space] <=> 1-OH-midazolam [periplasm]

15. 2-Dehydro-3-deoxy-D-gluconate diffusion extracellular to periplasm (2DDGLCNtex)
   2-Dehydro-3-deoxy-D-gluconate [extracellular space] <=> 2-Dehydro-3-deoxy-D-gluconate [periplasm]

16. 2-dehydro-3-deoxy-D-gluconate transport via proton symport, reversible, periplasmatic (DDGLCNt2rpp)
   2-Dehydro-3-deoxy-D-gluconate [periplasm] + proton [periplasm] <=> 2-Dehydro-3-deoxy-D-gluconate [cytosol] + proton [cytosol]

17. 2-Demethylmenaquinone 8 diffusion extracellular to periplasm (2DMMQ8tex)
   2-Demethylmenaquinone 8 [extracellular space] <=> 2-Demethylmenaquinone 8 [periplasm]

18. 2-Demethylmenaquinone 8 uptake via ABC transporter, periplasmatic (2DMMQ8abcpp)
   2-Demethylmenaquinone 8 [periplasm] + ATP [cytosol] + Water [cytosol] => 2-Demethylmenaquinone 8 [cytosol] + ADP [cytosol] + proton [cytosol] + hydrogenphosphate [cytosol]

19. 2-hydroxy-atorvastatin-acyl-glucuronide diffusion extracellular to periplasm (2HATVACIDGLUCtex)
   2-hydroxy-atorvastatin-acyl-glucuronide [extracellular space] <=> 2-hydroxy-atorvastatin-acyl-glucuronide [periplasm]

20. Glucuronate transport in via proton symport 2-hydroxy-atorvastatin-acyl-glucuronide, periplasmatic (2HATVACIDGLUCt2pp)
   2-hydroxy-atorvastatin-acyl-glucuronide [periplasm] + proton [periplasm] => 2-hydroxy-atorvastatin-acyl-glucuronide [cytosol] + proton [cytosol]

21. beta-glucuronidase reaction product export 2-hydroxy-atorvastatin-acid / ortho-hydroxy-atorvastatin acid, periplasmatic (2HATVACIDtepp)
   2-hydroxy-atorvastatin-acid / ortho-hydroxy-atorvastatin acid [cytosol] => 2-hydroxy-atorvastatin-acid / ortho-hydroxy-atorvastatin acid [periplasm]

22. 2-hydroxy-atorvastatin-acid / ortho-hydroxy-atorvastatin acid diffusion extracellular to periplasm (2HATVACIDtex)
   2-hydroxy-atorvastatin-acid / ortho-hydroxy-atorvastatin acid [extracellular space] <=> 2-hydroxy-atorvastatin-acid / ortho-hydroxy-atorvastatin acid [periplasm]

23. 2-hydroxy-atorvastatin-lactone-glucuronide diffusion extracellular to periplasm (2HATVLACGLUCtex)
   2-hydroxy-atorvastatin-lactone-glucuronide [extracellular space] <=> 2-hydroxy-atorvastatin-lactone-glucuronide [periplasm]

24. Glucuronate transport in via proton symport 2-hydroxy-atorvastatin-lactone-glucuronide, periplasmatic (2HATVLACGLUCt2pp)
   2-hydroxy-atorvastatin-lactone-glucuronide [periplasm] + proton [periplasm] => 2-hydroxy-atorvastatin-lactone-glucuronide [cytosol] + proton [cytosol]

25. beta-glucuronidase reaction product export 2-hydroxy-atorvastatin-lactone / ortho-hydroxy-atorvastatin lactone, periplasmatic (2HATVLACtepp)
   2-hydroxy-atorvastatin-lactone / ortho-hydroxy-atorvastatin lactone [cytosol] => 2-hydroxy-atorvastatin-lactone / ortho-hydroxy-atorvastatin lactone [periplasm]

26. 2-hydroxy-atorvastatin-lactone / ortho-hydroxy-atorvastatin lactone diffusion extracellular to periplasm (2HATVLACtex)
   2-hydroxy-atorvastatin-lactone / ortho-hydroxy-atorvastatin lactone [extracellular space] <=> 2-hydroxy-atorvastatin-lactone / ortho-hydroxy-atorvastatin lactone [periplasm]

27. 2-hydroxy S-ibuprofen-glucuronide diffusion extracellular to periplasm (2HIBUPGLU_Stex)
   2-hydroxy S-ibuprofen-glucuronide [extracellular space] <=> 2-hydroxy S-ibuprofen-glucuronide [periplasm]

28. Glucuronate transport in via proton symport (in),2-hydroxy S-ibuprofen-glucuronide, periplasmatic (2HIBUPGLU_St2pp)
   2-hydroxy S-ibuprofen-glucuronide [periplasm] + proton [periplasm] => 2-hydroxy S-ibuprofen-glucuronide [cytosol] + proton [cytosol]

29. beta-glucuronidase reaction product export,2-hydroxy-S-ibuprofen, periplasmatic (2HIBUP_Stepp)
   2-hydroxy-S-ibuprofen [cytosol] => 2-hydroxy-S-ibuprofen [periplasm]

30. 2-hydroxy-S-ibuprofen diffusion extracellular to periplasm (2HIBUP_Stex)
   2-hydroxy-S-ibuprofen [extracellular space] <=> 2-hydroxy-S-ibuprofen [periplasm]

31. 2-Hydroxyphenylacetate diffusion extracellular to periplasm (2HYOXPLACtex)
   2-Hydroxyphenylacetate [extracellular space] <=> 2-Hydroxyphenylacetate [periplasm]

32. 2-Hydroxyphenylacetate transport in via proton symport reversible, periplasmatic (2HYOXPLACt2rpp)
   2-Hydroxyphenylacetate [periplasm] + proton [periplasm] <=> 2-Hydroxyphenylacetate [cytosol] + proton [cytosol]

33. 2-Oxobutanoate diffusion extracellular to periplasm (2OBUTtex)
   2-Oxobutanoate [extracellular space] <=> 2-Oxobutanoate [periplasm]

34. 2-Oxobutanoate transport via proton symport, reversible, periplasmatic (2OBUTt2rpp)
   2-Oxobutanoate [periplasm] + proton [periplasm] <=> 2-Oxobutanoate [cytosol] + proton [cytosol]

35. 2-Hydroxy Carbamazepine Glucuronide diffusion extracellular to periplasm (2OH_CBZ_GLCtex)
   2-Hydroxy Carbamazepine Glucuronide [extracellular space] <=> 2-Hydroxy Carbamazepine Glucuronide [periplasm]

36. Glucuronate transport in via proton symport 2-Hydroxy Carbamazepine Glucuronide, periplasmatic (2OH_CBZ_GLCt2pp)
   2-Hydroxy Carbamazepine Glucuronide [periplasm] + proton [periplasm] => 2-Hydroxy Carbamazepine Glucuronide [cytosol] + proton [cytosol]

37. beta-glucuronidase reaction product export 2-Hydroxycarbamazepine, periplasmatic (2OH_CBZtepp)
   2-Hydroxycarbamazepine [cytosol] => 2-Hydroxycarbamazepine [periplasm]

38. 2-Hydroxycarbamazepine diffusion extracellular to periplasm (2OH_CBZtex)
   2-Hydroxycarbamazepine [extracellular space] <=> 2-Hydroxycarbamazepine [periplasm]

39. 2-Hydroxymetronidazole Glucuronide diffusion extracellular to periplasm (2OH_MTZ_GLCtex)
   2-Hydroxymetronidazole Glucuronide [extracellular space] <=> 2-Hydroxymetronidazole Glucuronide [periplasm]

40. Glucuronate transport in via proton symport 2-Hydroxymetronidazole Glucuronide, periplasmatic (2OH_MTZ_GLCt2pp)
   2-Hydroxymetronidazole Glucuronide [periplasm] + proton [periplasm] => 2-Hydroxymetronidazole Glucuronide [cytosol] + proton [cytosol]

41. beta-glucuronidase reaction product export 2-Hydroxymetronidazole, periplasmatic (2OH_MTZtepp)
   2-Hydroxymetronidazole [cytosol] => 2-Hydroxymetronidazole [periplasm]

42. 2-Hydroxymetronidazole diffusion extracellular to periplasm (2OH_MTZtex)
   2-Hydroxymetronidazole [extracellular space] <=> 2-Hydroxymetronidazole [periplasm]

43. (3,4-dihydroxyphenyl)acetate diffusion extracellular to periplasm (34DHPHAtex)
   (3,4-dihydroxyphenyl)acetate [extracellular space] <=> (3,4-dihydroxyphenyl)acetate [periplasm]

44. (3,4-dihydroxyphenyl)acetate transport in via proton symport reversible, periplasmatic (34DHPHAt2rpp)
   (3,4-dihydroxyphenyl)acetate [periplasm] + proton [periplasm] <=> (3,4-dihydroxyphenyl)acetate [cytosol] + proton [cytosol]

45. L-dopa diffusion extracellular to periplasm (34DHPHEtex)
   L-dopa [extracellular space] <=> L-dopa [periplasm]

46. L-Dopa/Dopamine antiport, periplasmatic (DOPA34DHPHEtpp)
   L-dopa [periplasm] + Dopamine [cytosol] <=> L-dopa [cytosol] + Dopamine [periplasm]

47. Dopamine diffusion extracellular to periplasm (DOPAtex)
   Dopamine [extracellular space] <=> Dopamine [periplasm]

48. 3-hydroxy S-ibuprofen-glucuronide diffusion extracellular to periplasm (3HIBUPGLU_Stex)
   3-hydroxy S-ibuprofen-glucuronide [extracellular space] <=> 3-hydroxy S-ibuprofen-glucuronide [periplasm]

49. Glucuronate transport in via proton symport (in),3-hydroxy S-ibuprofen-glucuronide, periplasmatic (3HIBUPGLU_St2pp)
   3-hydroxy S-ibuprofen-glucuronide [periplasm] + proton [periplasm] => 3-hydroxy S-ibuprofen-glucuronide [cytosol] + proton [cytosol]

50. beta-glucuronidase reaction product export,3-hydroxy S-ibuprofen, periplasmatic (3HIBUP_Stepp)
   3-hydroxy S-ibuprofen [cytosol] => 3-hydroxy S-ibuprofen [periplasm]

51. 3-hydroxy S-ibuprofen diffusion extracellular to periplasm (3HIBUP_Stex)
   3-hydroxy S-ibuprofen [extracellular space] <=> 3-hydroxy S-ibuprofen [periplasm]

52. 3-Hydroxyphenylacetate diffusion extracellular to periplasm (3HPHACtex)
   3-Hydroxyphenylacetate [extracellular space] <=> 3-Hydroxyphenylacetate [periplasm]

53. 3-Hydroxyphenylacetate transport in via proton symport reversible, periplasmatic (33HPHACt2rpp)
   3-Hydroxyphenylacetate [periplasm] + proton [periplasm] <=> 3-Hydroxyphenylacetate [cytosol] + proton [cytosol]

54. beta-glucuronidase reaction product export 3-methoxy-acetaminophen, periplasmatic (3MEACMPtepp)
   3-methoxy-acetaminophen [cytosol] => 3-methoxy-acetaminophen [periplasm]

55. 3-methoxy-acetaminophen diffusion extracellular to periplasm (3MEACMPtex)
   3-methoxy-acetaminophen [extracellular space] <=> 3-methoxy-acetaminophen [periplasm]

56. 3-Hydroxy Carbamazepine Glucuronide diffusion extracellular to periplasm (3OH_CBZ_GLCtex)
   3-Hydroxy Carbamazepine Glucuronide [extracellular space] <=> 3-Hydroxy Carbamazepine Glucuronide [periplasm]

57. Glucuronate transport in via proton symport 3-Hydroxy Carbamazepine Glucuronide, periplasmatic (3OH_CBZ_GLCt2pp)
   3-Hydroxy Carbamazepine Glucuronide [periplasm] + proton [periplasm] => 3-Hydroxy Carbamazepine Glucuronide [cytosol] + proton [cytosol]

58. beta-glucuronidase reaction product export 3-Hydroxycarbamazepine, periplasmatic (3OH_CBZtepp)
   3-Hydroxycarbamazepine [cytosol] => 3-Hydroxycarbamazepine [periplasm]

59. 3-Hydroxycarbamazepine diffusion extracellular to periplasm (3OH_CBZtex)
   3-Hydroxycarbamazepine [extracellular space] <=> 3-Hydroxycarbamazepine [periplasm]

60. 3-Hydroxydesloratadine Glucuronide diffusion extracellular to periplasm (3OH_DLOR_GLCtex)
   3-Hydroxydesloratadine Glucuronide [extracellular space] <=> 3-Hydroxydesloratadine Glucuronide [periplasm]

61. Glucuronate transport in via proton symport 3-Hydroxydesloratadine Glucuronide, periplasmatic (3OH_DLOR_GLCt2pp)
   3-Hydroxydesloratadine Glucuronide [periplasm] + proton [periplasm] => 3-Hydroxydesloratadine Glucuronide [cytosol] + proton [cytosol]

62. beta-glucuronidase reaction product export 3-Hydroxydesloratadine, periplasmatic (3OH_DLORtepp)
   3-Hydroxydesloratadine [cytosol] => 3-Hydroxydesloratadine [periplasm]

63. 3-Hydroxydesloratadine diffusion extracellular to periplasm (3OH_DLORtex)
   3-Hydroxydesloratadine [extracellular space] <=> 3-Hydroxydesloratadine [periplasm]

64. 3-Hydroxy N-Desethylamiodarone Glucuronide (3-Hydroxy_MDEA_Glc) (M15) diffusion extracellular to periplasm (3OH_MDEA_GLCtex)
   3-Hydroxy N-Desethylamiodarone Glucuronide (3-Hydroxy_MDEA_Glc) (M15) [extracellular space] <=> 3-Hydroxy N-Desethylamiodarone Glucuronide (3-Hydroxy_MDEA_Glc) (M15) [periplasm]

65. Glucuronate transport in via proton symport 3-Hydroxy N-Desethylamiodarone Glucuronide (3-Hydroxy_MDEA_Glc) (M15), periplasmatic (3OH_MDEA_GLCt2pp)
   3-Hydroxy N-Desethylamiodarone Glucuronide (3-Hydroxy_MDEA_Glc) (M15) [periplasm] + proton [periplasm] => 3-Hydroxy N-Desethylamiodarone Glucuronide (3-Hydroxy_MDEA_Glc) (M15) [cytosol] + proton [cytosol]

66. beta-glucuronidase reaction product export 3-Hydroxy N-Desethylamiodarone (3-Hydroxy_MDEA) (M8), periplasmatic (3OH_MDEAtepp)
   3-Hydroxy N-Desethylamiodarone (3-Hydroxy_MDEA) (M8) [cytosol] => 3-Hydroxy N-Desethylamiodarone (3-Hydroxy_MDEA) (M8) [periplasm]

67. 3-Hydroxy N-Desethylamiodarone (3-Hydroxy_MDEA) (M8) diffusion extracellular to periplasm (3OH_MDEAtex)
   3-Hydroxy N-Desethylamiodarone (3-Hydroxy_MDEA) (M8) [extracellular space] <=> 3-Hydroxy N-Desethylamiodarone (3-Hydroxy_MDEA) (M8) [periplasm]

68. 3-Hydroxymorphinan O-Glucuronide diffusion extracellular to periplasm (3OH_MXN_GLCtex)
   3-Hydroxymorphinan O-Glucuronide [extracellular space] <=> 3-Hydroxymorphinan O-Glucuronide [periplasm]

69. Glucuronate transport in via proton symport 3-Hydroxymorphinan O-Glucuronide, periplasmatic (3OH_MXN_GLCt2pp)
   3-Hydroxymorphinan O-Glucuronide [periplasm] + proton [periplasm] => 3-Hydroxymorphinan O-Glucuronide [cytosol] + proton [cytosol]

70. beta-glucuronidase reaction product export 3-Hydroxymorphinan, periplasmatic (3OH_MXNtepp)
   3-Hydroxymorphinan [cytosol] => 3-Hydroxymorphinan [periplasm]

71. 3-Hydroxymorphinan diffusion extracellular to periplasm (3OH_MXNtex)
   3-Hydroxymorphinan [extracellular space] <=> 3-Hydroxymorphinan [periplasm]

72. 4-Aminobutanoate diffusion extracellular to periplasm (4ABUTtex)
   4-Aminobutanoate [extracellular space] <=> 4-Aminobutanoate [periplasm]

73. 4-aminobutyrate reversible transport in via proton symport, irreversible, periplasmatic (ABUTt2pp)
   4-Aminobutanoate [periplasm] + proton [periplasm] => 4-Aminobutanoate [cytosol] + proton [cytosol]

74. 4-aminobutyrate/glutamate antiport, periplasmatic (GLUABUTt7pp)
   4-Aminobutanoate [cytosol] + L-glutamate [periplasm] <=> 4-Aminobutanoate [periplasm] + L-glutamate [cytosol]

75. 4-Aminobenzoate diffusion extracellular to periplasm (4ABZtex)
   4-Aminobenzoate [extracellular space] <=> 4-Aminobenzoate [periplasm]

76. 4-aminobenzoic acid transport via proton symport, periplasmatic (4ABZt2pp)
   4-Aminobenzoate [periplasm] + proton [periplasm] => 4-Aminobenzoate [cytosol] + proton [cytosol]

77. 4-Dehydroxytempol 1-O-Glucuronide diffusion extracellular to periplasm (4DH_TPNO_1GLCtex)
   4-Dehydroxytempol 1-O-Glucuronide [extracellular space] <=> 4-Dehydroxytempol 1-O-Glucuronide [periplasm]

78. Glucuronate transport in via proton symport 4-Dehydroxytempol 1-O-Glucuronide, periplasmatic (4DH_TPNO_1GLCt2pp)
   4-Dehydroxytempol 1-O-Glucuronide [periplasm] + proton [periplasm] => 4-Dehydroxytempol 1-O-Glucuronide [cytosol] + proton [cytosol]

79. beta-glucuronidase reaction product export 4-Dehydroxytempol, periplasmatic (4DH_TPNOtepp)
   4-Dehydroxytempol [cytosol] => 4-Dehydroxytempol [periplasm]

80. 4-Dehydroxytempol diffusion extracellular to periplasm (4DH_TPNOtex)
   4-Dehydroxytempol [extracellular space] <=> 4-Dehydroxytempol [periplasm]

81. 4-OH-midazolam-glucuronide diffusion extracellular to periplasm (4HMDGLUCtex)
   4-OH-midazolam-glucuronide [extracellular space] <=> 4-OH-midazolam-glucuronide [periplasm]

82. Glucuronate transport in via proton symport 4-OH-midazolam-glucuronide, periplasmatic (4HMDGLUCt2pp)
   4-OH-midazolam-glucuronide [periplasm] + proton [periplasm] => 4-OH-midazolam-glucuronide [cytosol] + proton [cytosol]

83. (4-hydroxyphenyl)acetaldehyde diffusion extracellular to periplasm (4HOXPACDtex)
   (4-hydroxyphenyl)acetaldehyde [extracellular space] <=> (4-hydroxyphenyl)acetaldehyde [periplasm]

84. (4-hydroxyphenyl)acetaldehyde transport in via proton symport reversible, periplasmatic (4HOXPACDt2rpp)
   (4-hydroxyphenyl)acetaldehyde [periplasm] + proton [periplasm] <=> (4-hydroxyphenyl)acetaldehyde [cytosol] + proton [cytosol]

85. beta-glucuronidase reaction product export 4-OH-midazolam, periplasmatic (4OHMDZtepp)
   4-OH-midazolam [cytosol] => 4-OH-midazolam [periplasm]

86. 4-OH-midazolam diffusion extracellular to periplasm (4OHMDZtex)
   4-OH-midazolam [extracellular space] <=> 4-OH-midazolam [periplasm]

87. 4-Hydroxydiclofenac Glucuronide diffusion extracellular to periplasm (4OH_DCF_GLCtex)
   4-Hydroxydiclofenac Glucuronide [extracellular space] <=> 4-Hydroxydiclofenac Glucuronide [periplasm]

88. Glucuronate transport in via proton symport 4-Hydroxydiclofenac Glucuronide, periplasmatic (4OH_DCF_GLCt2pp)
   4-Hydroxydiclofenac Glucuronide [periplasm] + proton [periplasm] => 4-Hydroxydiclofenac Glucuronide [cytosol] + proton [cytosol]

89. beta-glucuronidase reaction product export 4-Hydroxydiclofenac, periplasmatic (4OH_DCFtepp)
   4-Hydroxydiclofenac [cytosol] => 4-Hydroxydiclofenac [periplasm]

90. 4-Hydroxydiclofenac diffusion extracellular to periplasm (4OH_DCFtex)
   4-Hydroxydiclofenac [extracellular space] <=> 4-Hydroxydiclofenac [periplasm]

91. 4-Hydroxybenzyl Ketoprofen Glucuronide diffusion extracellular to periplasm (4OH_KP_GLCtex)
   4-Hydroxybenzyl Ketoprofen Glucuronide [extracellular space] <=> 4-Hydroxybenzyl Ketoprofen Glucuronide [periplasm]

92. Glucuronate transport in via proton symport 4-Hydroxybenzyl Ketoprofen Glucuronide, periplasmatic (4OH_KP_GLCt2pp)
   4-Hydroxybenzyl Ketoprofen Glucuronide [periplasm] + proton [periplasm] => 4-Hydroxybenzyl Ketoprofen Glucuronide [cytosol] + proton [cytosol]

93. beta-glucuronidase reaction product export 4-Hydroxybenzyl Ketoprofen, periplasmatic (4OH_KPtepp)
   4-Hydroxybenzyl Ketoprofen [cytosol] => 4-Hydroxybenzyl Ketoprofen [periplasm]

94. 4-Hydroxybenzyl Ketoprofen diffusion extracellular to periplasm (4OH_KPtex)
   4-Hydroxybenzyl Ketoprofen [extracellular space] <=> 4-Hydroxybenzyl Ketoprofen [periplasm]

95. 4-Hydroxy Levamisole Glucuronide diffusion extracellular to periplasm (4OH_LEVOLE_GLCtex)
   4-Hydroxy Levamisole Glucuronide [extracellular space] <=> 4-Hydroxy Levamisole Glucuronide [periplasm]

96. Glucuronate transport in via proton symport 4-Hydroxy Levamisole Glucuronide, periplasmatic (4OH_LEVOLE_GLCt2pp)
   4-Hydroxy Levamisole Glucuronide [periplasm] + proton [periplasm] => 4-Hydroxy Levamisole Glucuronide [cytosol] + proton [cytosol]

97. beta-glucuronidase reaction product export 4-Hydroxy Levamisole (M1), periplasmatic (4OH_LEVOLEtepp)
   4-Hydroxy Levamisole (M1) [cytosol] => 4-Hydroxy Levamisole (M1) [periplasm]

98. 4-Hydroxy Levamisole (M1) diffusion extracellular to periplasm (4OH_LEVOLEtex)
   4-Hydroxy Levamisole (M1) [extracellular space] <=> 4-Hydroxy Levamisole (M1) [periplasm]

99. 4-Hydroxymethamphetamine Glucuronide diffusion extracellular to periplasm (4OH_METH_GLCtex)
   4-Hydroxymethamphetamine Glucuronide [extracellular space] <=> 4-Hydroxymethamphetamine Glucuronide [periplasm]

100. Glucuronate transport in via proton symport 4-Hydroxymethamphetamine Glucuronide, periplasmatic (4OH_METH_GLCt2pp)
   4-Hydroxymethamphetamine Glucuronide [periplasm] + proton [periplasm] => 4-Hydroxymethamphetamine Glucuronide [cytosol] + proton [cytosol]

101. beta-glucuronidase reaction product export 4-Hydroxymethamphetamine, periplasmatic (4OH_METHtepp)
   4-Hydroxymethamphetamine [cytosol] => 4-Hydroxymethamphetamine [periplasm]

102. 4-Hydroxymethamphetamine diffusion extracellular to periplasm (4OH_METHtex)
   4-Hydroxymethamphetamine [extracellular space] <=> 4-Hydroxymethamphetamine [periplasm]

103. 4-Hydroxypropranolol Glucuronide diffusion extracellular to periplasm (4OH_PROPL_GLCtex)
   4-Hydroxypropranolol Glucuronide [extracellular space] <=> 4-Hydroxypropranolol Glucuronide [periplasm]

104. Glucuronate transport in via proton symport 4-Hydroxypropranolol Glucuronide, periplasmatic (4OH_PROPL_GLCt2pp)
   4-Hydroxypropranolol Glucuronide [periplasm] + proton [periplasm] => 4-Hydroxypropranolol Glucuronide [cytosol] + proton [cytosol]

105. beta-glucuronidase reaction product export 4-Hydroxypropanolol, periplasmatic (4OH_PROPLtepp)
   4-Hydroxypropanolol [cytosol] => 4-Hydroxypropanolol [periplasm]

106. 4-Hydroxypropanolol diffusion extracellular to periplasm (4OH_PROPLtex)
   4-Hydroxypropanolol [extracellular space] <=> 4-Hydroxypropanolol [periplasm]

107. 4-Hydroxy Triazolam Glucuronide diffusion extracellular to periplasm (4OH_TRZ_GLCtex)
   4-Hydroxy Triazolam Glucuronide [extracellular space] <=> 4-Hydroxy Triazolam Glucuronide [periplasm]

108. Glucuronate transport in via proton symport 4-Hydroxy Triazolam Glucuronide, periplasmatic (4OH_TRZ_GLCt2pp)
   4-Hydroxy Triazolam Glucuronide [periplasm] + proton [periplasm] => 4-Hydroxy Triazolam Glucuronide [cytosol] + proton [cytosol]

109. beta-glucuronidase reaction product export 4-Hydroxytriazolam, periplasmatic (4OH_TRZtepp)
   4-Hydroxytriazolam [cytosol] => 4-Hydroxytriazolam [periplasm]

110. 4-Hydroxytriazolam diffusion extracellular to periplasm (4OH_TRZtex)
   4-Hydroxytriazolam [extracellular space] <=> 4-Hydroxytriazolam [periplasm]

111. 4-Hydroxyvoriconazole Glucuronide diffusion extracellular to periplasm (4OH_VCZ_GLCtex)
   4-Hydroxyvoriconazole Glucuronide [extracellular space] <=> 4-Hydroxyvoriconazole Glucuronide [periplasm]

112. Glucuronate transport in via proton symport 4-Hydroxyvoriconazole Glucuronide, periplasmatic (4OH_VCZ_GLCt2pp)
   4-Hydroxyvoriconazole Glucuronide [periplasm] + proton [periplasm] => 4-Hydroxyvoriconazole Glucuronide [cytosol] + proton [cytosol]

113. beta-glucuronidase reaction product export 4-Hydroxyvoriconazole, periplasmatic (4OH_VCZtepp)
   4-Hydroxyvoriconazole [cytosol] => 4-Hydroxyvoriconazole [periplasm]

114. 4-Hydroxyvoriconazole diffusion extracellular to periplasm (4OH_VCZtex)
   4-Hydroxyvoriconazole [extracellular space] <=> 4-Hydroxyvoriconazole [periplasm]

115. 5-aminosalicylic acid (Mesalamine) diffusion extracellular to periplasm (5ASAtex)
   5-Aminosalicylic Acid (Mesalamine) [extracellular space] <=> 5-Aminosalicylic Acid (Mesalamine) [periplasm]

116. 5-aminosalicylic acid permease, periplasmatic (5ASAppp)
   5-Aminosalicylic Acid (Mesalamine) [periplasm] <=> 5-Aminosalicylic Acid (Mesalamine) [cytosol]

117. 5-Fluorouracil diffusion extracellular to periplasm (5FURAtex)
   5-Fluorouracil [extracellular space] <=> 5-Fluorouracil [periplasm]

118. 5-Fluorouracil transport via Faciliated Diffusion, periplasmatic (5FURAtpp)
   5-Fluorouracil [periplasm] <=> 5-Fluorouracil [cytosol]

119. 5-Methyltetrahydrofolate diffusion extracellular to periplasm (5MTHFtex)
   5-Methyltetrahydrofolate [extracellular space] <=> 5-Methyltetrahydrofolate [periplasm]

120. 5-hydroxy-fluvastatin-glucuronide diffusion extracellular to periplasm (5OHFVSGLUtex)
   5-hydroxy-fluvastatin-glucuronide [extracellular space] <=> 5-hydroxy-fluvastatin-glucuronide [periplasm]

121. Glucuronate transport in via proton symport 5-hydroxy-fluvastatin-glucuronide, periplasmatic (5OHFVSGLUt2pp)
   5-hydroxy-fluvastatin-glucuronide [periplasm] + proton [periplasm] => 5-hydroxy-fluvastatin-glucuronide [cytosol] + proton [cytosol]

122. beta-glucuronidase reaction product export 5-hydroxy-fluvastatin, periplasmatic (5OHFVStepp)
   5-hydroxy-fluvastatin [cytosol] => 5-hydroxy-fluvastatin [periplasm]

123. 5-hydroxy-fluvastatin diffusion extracellular to periplasm (5OHFVStex)
   5-hydroxy-fluvastatin [extracellular space] <=> 5-hydroxy-fluvastatin [periplasm]

124. 5-Hydroxy-Sulfapyridine-O-Glucuronide diffusion extracellular to periplasm (5OH_SULFP_GLCtex)
   5-Hydroxy-Sulfapyridine-O-Glucuronide [extracellular space] <=> 5-Hydroxy-Sulfapyridine-O-Glucuronide [periplasm]

125. Glucuronate transport in via proton symport 5-Hydroxy-Sulfapyridine-O-Glucuronide, periplasmatic (5OH_SULFP_GLCt2pp)
   5-Hydroxy-Sulfapyridine-O-Glucuronide [periplasm] + proton [periplasm] => 5-Hydroxy-Sulfapyridine-O-Glucuronide [cytosol] + proton [cytosol]

126. beta-glucuronidase reaction product export 5-Hydroxy-Sulfapyridine, periplasmatic (5OH_SULFPtepp)
   5-Hydroxy-Sulfapyridine [cytosol] => 5-Hydroxy-Sulfapyridine [periplasm]

127. 5-Hydroxy-Sulfapyridine diffusion extracellular to periplasm (5OH_SULFPtex)
   5-Hydroxy-Sulfapyridine [extracellular space] <=> 5-Hydroxy-Sulfapyridine [periplasm]

128. 6-beta-OH-gliclazide-glucuronide diffusion extracellular to periplasm (6BHGLZGLCtex)
   6-beta-OH-gliclazide-glucuronide [extracellular space] <=> 6-beta-OH-gliclazide-glucuronide [periplasm]

129. Glucuronate transport in via proton symport 6-beta-OH-gliclazide-glucuronide, periplasmatic (6BHGLZGLCt2pp)
   6-beta-OH-gliclazide-glucuronide [periplasm] + proton [periplasm] => 6-beta-OH-gliclazide-glucuronide [cytosol] + proton [cytosol]

130. beta-glucuronidase reaction product export 6-beta-OH-gliclazide, periplasmatic (6BHGLZtepp)
   6-beta-OH-gliclazide [cytosol] => 6-beta-OH-gliclazide [periplasm]

131. 6-beta-OH-gliclazide diffusion extracellular to periplasm (6BHGLZtex)
   6-beta-OH-gliclazide [extracellular space] <=> 6-beta-OH-gliclazide [periplasm]

132. 6-hydroxy-fluvastatin-glucuronide diffusion extracellular to periplasm (6OHFVSGLUtex)
   6-hydroxy-fluvastatin-glucuronide [extracellular space] <=> 6-hydroxy-fluvastatin-glucuronide [periplasm]

133. Glucuronate transport in via proton symport 6-hydroxy-fluvastatin-glucuronide, periplasmatic (6OHFVSGLUt2pp)
   6-hydroxy-fluvastatin-glucuronide [periplasm] + proton [periplasm] => 6-hydroxy-fluvastatin-glucuronide [cytosol] + proton [cytosol]

134. beta-glucuronidase reaction product export 6-hydroxy-fluvastatin, periplasmatic (6OHFVStepp)
   6-hydroxy-fluvastatin [cytosol] => 6-hydroxy-fluvastatin [periplasm]

135. 6-hydroxy-fluvastatin diffusion extracellular to periplasm (6OHFVStex)
   6-hydroxy-fluvastatin [extracellular space] <=> 6-hydroxy-fluvastatin [periplasm]

136. 7-Aminoclonazepam diffusion extracellular to periplasm (7A_CZPtex)
   7-Aminoclonazepam [extracellular space] <=> 7-Aminoclonazepam [periplasm]

137. 7-beta-OH-gliclazide-glucuronide diffusion extracellular to periplasm (7BHGLZGLCtex)
   7-beta-OH-gliclazide-glucuronide [extracellular space] <=> 7-beta-OH-gliclazide-glucuronide [periplasm]

138. Glucuronate transport in via proton symport (in),7-beta-OH-gliclazide-glucuronide, periplasmatic (7BHGLZGLCt2pp)
   7-beta-OH-gliclazide-glucuronide [periplasm] + proton [periplasm] => 7-beta-OH-gliclazide-glucuronide [cytosol] + proton [cytosol]

139. beta-glucuronidase reaction product export,7-beta-OH-gliclazide, periplasmatic (7BHGLZtepp)
   7-beta-OH-gliclazide [cytosol] => 7-beta-OH-gliclazide [periplasm]

140. 7-beta-OH-gliclazide diffusion extracellular to periplasm (7BHGLZtex)
   7-beta-OH-gliclazide [extracellular space] <=> 7-beta-OH-gliclazide [periplasm]

141. 7-hydroxy-Efavirenz Glucuronide diffusion extracellular to periplasm (7OH_EFV_GLCtex)
   7-hydroxy-Efavirenz Glucuronide [extracellular space] <=> 7-hydroxy-Efavirenz Glucuronide [periplasm]

142. Glucuronate transport in via proton symport 7-hydroxy-Efavirenz Glucuronide, periplasmatic (7OH_EFV_GLCt2pp)
   7-hydroxy-Efavirenz Glucuronide [periplasm] + proton [periplasm] => 7-hydroxy-Efavirenz Glucuronide [cytosol] + proton [cytosol]

143. beta-glucuronidase reaction product export 7-hydroxy-Efavirenz, periplasmatic (7OH_EFVtepp)
   7-hydroxy-Efavirenz [cytosol] => 7-hydroxy-Efavirenz [periplasm]

144. 7-hydroxy-Efavirenz diffusion extracellular to periplasm (7OH_EFVtex)
   7-hydroxy-Efavirenz [extracellular space] <=> 7-hydroxy-Efavirenz [periplasm]

145. 8,14-Dihydroxyefavirenz Glucuronide diffusion extracellular to periplasm (814DIOH_EFV_GLCtex)
   8,14-Dihydroxyefavirenz Glucuronide [extracellular space] <=> 8,14-Dihydroxyefavirenz Glucuronide [periplasm]

146. Glucuronate transport in via proton symport 8 14-Dihydroxyefavirenz Glucuronide, periplasmatic (814DIOH_EFV_GLCt2pp)
   8,14-Dihydroxyefavirenz Glucuronide [periplasm] + proton [periplasm] => 8,14-Dihydroxyefavirenz Glucuronide [cytosol] + proton [cytosol]

147. beta-glucuronidase reaction product export 8 14-Dihydroxyefavirenz, periplasmatic (814DIOH_EFVtepp)
   8,14-Dihydroxyefavirenz [cytosol] => 8,14-Dihydroxyefavirenz [periplasm]

148. 8,14-Dihydroxyefavirenz diffusion extracellular to periplasm (814DIOH_EFVtex)
   8,14-Dihydroxyefavirenz [extracellular space] <=> 8,14-Dihydroxyefavirenz [periplasm]

149. 8-hydroxy-Efavirenz Glucuronide diffusion extracellular to periplasm (8OH_EFV_GLCtex)
   8-hydroxy-Efavirenz Glucuronide [extracellular space] <=> 8-hydroxy-Efavirenz Glucuronide [periplasm]

150. Glucuronate transport in via proton symport 8-hydroxy-Efavirenz Glucuronide, periplasmatic (8OH_EFV_GLCt2pp)
   8-hydroxy-Efavirenz Glucuronide [periplasm] + proton [periplasm] => 8-hydroxy-Efavirenz Glucuronide [cytosol] + proton [cytosol]

151. beta-glucuronidase reaction product export 8-hydroxy-Efavirenz, periplasmatic (8OH_EFVtepp)
   8-hydroxy-Efavirenz [cytosol] => 8-hydroxy-Efavirenz [periplasm]

152. 8-hydroxy-Efavirenz diffusion extracellular to periplasm (8OH_EFVtex)
   8-hydroxy-Efavirenz [extracellular space] <=> 8-hydroxy-Efavirenz [periplasm]

153. N-Acetyl-5-Aminosalicylic Acid permease, periplasmatic (AC5ASAppp)
   N-Acetyl-5-Aminosalicylic Acid [cytosol] <=> N-Acetyl-5-Aminosalicylic Acid [periplasm]

154. N-Acetyl-5-Aminosalicylic Acid diffusion extracellular to periplasm (AC5ASAtex)
   N-Acetyl-5-Aminosalicylic Acid [extracellular space] <=> N-Acetyl-5-Aminosalicylic Acid [periplasm]

155. acetoacetate diffusion extracellular to periplasm (ACACtex)
   Acetoacetate [extracellular space] <=> Acetoacetate [periplasm]

156. Acetoacetate Transport via Proton Symport, periplasmatic (ACACt2pp)
   Acetoacetate [periplasm] + proton [periplasm] <=> Acetoacetate [cytosol] + proton [cytosol]

157. acetaldehyde diffusion extracellular to periplasm (ACALDtex)
   Acetaldehyde [extracellular space] <=> Acetaldehyde [periplasm]

158. Acetaldehyde Reversible Transport, periplasmatic (ACALDtpp)
   Acetaldehyde [periplasm] <=> Acetaldehyde [cytosol]

159. N-acetyl-D-glucosamine diffusion extracellular to periplasm (ACGAMtex)
   N-acetyl-D-glucosamine [extracellular space] <=> N-acetyl-D-glucosamine [periplasm]

160. N-Acetyl-D-glucosamine transport via PEP:Pyr PTS, periplasmatic (ACGAptspp)
   N-acetyl-D-glucosamine [periplasm] + Phosphoenolpyruvate [cytosol] => N-acetyl-D-glucosamine 6-phosphate(2-) [cytosol] + Pyruvate [cytosol]

161. N-Acetylisoniazid permease, periplasmatic (ACISNZDppp)
   N-Acetylisoniazid [cytosol] <=> N-Acetylisoniazid [periplasm]

162. N-Acetylisoniazid diffusion extracellular to periplasm (ACISNZDtex)
   N-Acetylisoniazid [extracellular space] <=> N-Acetylisoniazid [periplasm]

163. Acetaminophen glucuronide diffusion extracellular to periplasm (ACMPGLUtex)
   Acetaminophen glucuronide [extracellular space] <=> Acetaminophen glucuronide [periplasm]

164. Glucuronate transport in via proton symport Acetaminophen glucuronide, periplasmatic (ACMPGLUt2pp)
   Acetaminophen glucuronide [periplasm] + proton [periplasm] => Acetaminophen glucuronide [cytosol] + proton [cytosol]

165. Acetaminophen Glucuronide diffusion extracellular to periplasm (ACMP_GLCtex)
   Acetaminophen Glucuronide [extracellular space] <=> Acetaminophen Glucuronide [periplasm]

166. Glucuronate transport in via proton symport Acetaminophen Glucuronide, periplasmatic (ACMP_GLCt2pp)
   Acetaminophen Glucuronide [periplasm] + proton [periplasm] => Acetaminophen Glucuronide [cytosol] + proton [cytosol]

167. beta-glucuronidase reaction product export Acetaminophen, periplasmatic (ACMPtepp)
   acetaminophen/ paracetamol [cytosol] => acetaminophen/ paracetamol [periplasm]

168. acetaminophen/ paracetamol diffusion extracellular to periplasm (ACMPtex)
   acetaminophen/ paracetamol [extracellular space] <=> acetaminophen/ paracetamol [periplasm]

169. Acetyl 4-Aminobenzoylglycine Glucuronide diffusion extracellular to periplasm (AC_AMN_B_GLY_GLCtex)
   Acetyl 4-Aminobenzoylglycine Glucuronide [extracellular space] <=> Acetyl 4-Aminobenzoylglycine Glucuronide [periplasm]

170. Glucuronate transport in via proton symport Acetyl 4-Aminobenzoylglycine Glucuronide, periplasmatic (AC_AMN_B_GLY_GLCt2pp)
   Acetyl 4-Aminobenzoylglycine Glucuronide [periplasm] + proton [periplasm] => Acetyl 4-Aminobenzoylglycine Glucuronide [cytosol] + proton [cytosol]

171. beta-glucuronidase reaction product export Acetyl 4-Aminobenzoylglycine, periplasmatic (AC_AMN_B_GLYtepp)
   Acetyl 4-Aminobenzoylglycine [cytosol] => Acetyl 4-Aminobenzoylglycine [periplasm]

172. Acetyl 4-Aminobenzoylglycine diffusion extracellular to periplasm (AC_AMN_B_GLYtex)
   Acetyl 4-Aminobenzoylglycine [extracellular space] <=> Acetyl 4-Aminobenzoylglycine [periplasm]

173. acetate diffusion extracellular to periplasm (ACtex)
   Acetate [extracellular space] <=> Acetate [periplasm]

174. acetate transporter, periplasmatic (ACtrpp)
   Acetate [periplasm] <=> Acetate [cytosol]

175. Adenosine diffusion extracellular to periplasm (ADNtex)
   Adenosine [extracellular space] <=> Adenosine [periplasm]

176. Adenosine Transport Cnt3, periplasmatic (ADNCNT3tcpp)
   Adenosine [periplasm] + proton [periplasm] <=> Adenosine [cytosol] + proton [cytosol]

177. Adenosylcobalamin diffusion extracellular to periplasm (ADOCBLtex)
   Adenosylcobalamin [extracellular space] <=> Adenosylcobalamin [periplasm]

178. Adenosylcobalamin transport via ABC system, periplasmatic (ADOCBLabcpp)
   Adenosylcobalamin [periplasm] + ATP [cytosol] + Water [cytosol] => Adenosylcobalamin [cytosol] + ADP [cytosol] + proton [cytosol] + hydrogenphosphate [cytosol]

179. Release of B12 by SIMPle Diffusion, periplasmatic (CBLTDepp)
   Adenosylcobalamin [cytosol] => Adenosylcobalamin [periplasm]

180. 2-Oxoglutarate diffusion extracellular to periplasm (AKGtex)
   2-Oxoglutarate [extracellular space] <=> 2-Oxoglutarate [periplasm]